One subsystem of JX_bin_31_pep (JianfengLiu1/Biohydrogen_GEMs_iMeta), a genome-scale metabolic model of an organism or community that the file does not name: 5 reactions and 2 genes.
The model file names no subsystems; reactions are grouped by the subsystem or pathway that their identifiers have in BiGG, VMH, KEGG or MetaCyc, so a group may be only a fragment of its pathway.

- Aminoacetone + H2O + O2 -> Hydrogen peroxide + Methylglyoxal + Ammonium in the cytosol. Aminoacetone:oxygen oxidoreductase(deaminating)(flavin-containing) (EC 1.4.3.21, 1.4.3.4, 1.4.3.6), no gene assigned. Rhea 28186, 28187; KEGG R02529; MetaNetX MNXR95149.
- H+ + Methylglyoxal + Nicotinamide adenine dinucleotide phosphate - reduced -> Acetol cytosol + Nicotinamide adenine dinucleotide phosphate in the cytosol. Aldose reductase (methylglyoxal) (EC 1.1.1.-), no gene assigned. Rhea 27986, 27987; KEGG R02528; MetaNetX MNXR95788.
- H+ + Methylglyoxal + Nicotinamide adenine dinucleotide - reduced -> D-Lactaldehyde + Nicotinamide adenine dinucleotide in the cytosol. D-Lactaldehyde:NAD+ 1-oxidoreductase (EC 1.1.1.78, 1.1.1.79), encoded by JX_bin_31_GM001081. Rhea 24528, 24529; KEGG R02527; MetaNetX MNXR101008.
- H+ + D-Lactaldehyde + Nicotinamide adenine dinucleotide - reduced <-> (R)-Propane-1,2-diol + Nicotinamide adenine dinucleotide in the cytosol. Lacaldehyde reductase (R-propane-1,2-diol forming) (EC 1.1.1.77), encoded by JX_bin_31_GM001034. Rhea 23872, 23873; KEGG R03080; MetaNetX MNXR95713.
- Dihydroxyacetone phosphate -> Methylglyoxal + Phosphate in the cytosol. Methylglyoxal synthase (EC 4.2.3.3), spontaneous (no gene). Rhea 17937, 17938; KEGG R01016; MetaNetX MNXR101551.

Genes: JX_bin_31_GM001081, JX_bin_31_GM001034

Subsystem: Methylglyoxal Metabolism